PWY0-1507, BIOTIN-BIOSYNTHESIS-PWY in Pseudomonas putida KT2440
Subsystem of Generated from BioCyc Pathway/Genome Database (SystemsBioinformatics/pub-data), a genome-scale metabolic model of Pseudomonas putida KT2440. It holds 5 reactions and 3 genes.

1. S-Adenosyl-L-methionine:8-amino-7-oxononanoate aminotransferase (DAPASYN-RXN), EC 2.6.1.62
   8-amino-7-oxononanoate + S-adenosyl-L-methionine <-> S-adenosyl-4-methylthio-2-oxobutanoate + 7,8-diaminopelargonate  (CCO-CYTOSOL)
   Genes: PP_4984
   Note: BIOCYC: DAPASYN-RXN

2. 7,8-Diaminononanoate:carbon-dioxide cyclo-ligase (DETHIOBIOTIN-SYN-RXN), EC 6.3.3.3
   7,8-diaminopelargonate + CO2 + ATP -> dethiobiotin + phosphate + ADP + 3 H+  (CCO-CYTOSOL)
   Genes: PP_0366
   Note: BIOCYC: DETHIOBIOTIN-SYN-RXN

3. RXN-17472
   2 a reduced [2Fe-2S] ferredoxin + dethiobiotin + S-adenosyl-L-methionine + a sulfurated + H+ -> 2 an oxidized [2Fe-2S] ferredoxin + 9-mercaptodethiobiotin + an unsulfurated + L-methionine + 5'-deoxyadenosine  (CCO-CYTOSOL)
   Genes: PP_0362
   Note: BIOCYC: RXN-17472

4. RXN-17473
   9-mercaptodethiobiotin + S-adenosyl-L-methionine -> biotin + L-methionine + 5'-deoxyadenosine + H+  (CCO-CYTOSOL)
   Genes: PP_0362
   Note: BIOCYC: RXN-17473

5. 2.8.1.6-RXN (_2.8.1.6-RXN)
   2 a reduced [2Fe-2S] ferredoxin + dethiobiotin + 2 S-adenosyl-L-methionine + a sulfurated -> 2 an oxidized [2Fe-2S] ferredoxin + biotin + an unsulfurated + 2 L-methionine + 2 5'-deoxyadenosine  (CCO-CYTOSOL)
   Genes: PP_0362
   Note: BIOCYC: 2.8.1.6-RXN

Genes: PP_0366, PP_0362, PP_4984